Butanoate metabolism in Escherichia coli ATCC 700728
Subsystem of AGORA2 Escherichia coli ATCC 700728, a genome-scale metabolic model of Escherichia coli ATCC 700728, version 2.01. It holds 8 reactions and 7 genes.

reaction | equation | compartment | EC | gene rule | PMID
3HBCOAE: (S)-3-Hydroxybutanoyl-coa[c] 3-epimerase | (S)-3-hydroxybutanoyl-CoA(4-) <-> (R)-3-hydroxybutanoyl-CoA(4-) | cytosol | 5.1.2.3 | (BC33_RS03030 or BC33_RS10240) or (BC33_RS10240 or BC33_RS03030) | -
ACACCTr: Acetyl-CoA:acetoacetyl-CoA transferase, reversible | Acetoacetyl-CoA + Acetate <-> Acetoacetate + Acetyl-CoA | cytosol | 2.8.3.8 | BC33_RS13770 and BC33_RS13770 | -
BUTCTr: Acetyl-CoA:butyrate-CoA transferase, reversible | Acetate + Butanoyl-CoA <-> Acetyl-CoA + Butyrate | cytosol | 2.8.3.8 | BC33_RS13770 and BC33_RS13770 | -
GLUTCOADH2: glutaryl-CoA dehydrogenase | FAD + glutaryl-CoA(5-) + H+ -> crotonoyl-CoA(4-) + CO2 + FADH2 | cytosol | 1.3.8.6 | - | -
ACOAD1: acyl-CoA dehydrogenase (butanoyl-CoA) | crotonoyl-CoA(4-) + H+ + NADH <-> Butanoyl-CoA + NAD+ | cytosol | 1.3.8.1 | BC33_RS21685 | -
MALDDH: malate decarboxylating oxidoreductase (decarboxylating) | D-Malate + NAD+ -> CO2 + NADH + Pyruvate | cytosol | 1.1.1.83 | BC33_RS13220 and BC33_RS13220 | -
SSALxr: succinate-semialdehyde dehydrogenase (NAD), reversible | H2O + NAD+ + Succinic semialdehyde <-> 2 H+ + NADH + Succinate | cytosol | 1.2.1.16, 1.2.1.24 | BC33_RS14550 | -
SSALyr: succinate-semialdehyde dehydrogenase (NADP), reversible | H2O + NADP+ + Succinic semialdehyde <-> 2 H+ + NADPH + Succinate | cytosol | 1.2.1.16 | BC33_RS08875 | -